SRR22360825_bin.2 (ParkinsonLab/Chicken_microbiome): L-aspartate biosynthesis
Organism: an organism or community that the file does not name
7 reactions and 1 gene.

1. L-Aspartate:2-oxoglutarate aminotransferase, EC 2.6.1.1
   2-Oxoglutarate + L-Aspartate <=> L-Glutamate + Oxaloacetate  (cytosol)
   Genes: k141_109646_2943_1786

2. L-Phenylalanine:2-oxoglutarate aminotransferase, EC 2.6.1.1, 2.6.1.57, 2.6.1.27
   2-Oxoglutarate + L-Phenylalanine <=> L-Glutamate + Phenylpyruvate  (cytosol)
   Genes: k141_109646_2943_1786

3. L-Tyrosine:2-oxoglutarate aminotransferase, EC 2.6.1.1
   2-Oxoglutarate + L-Tyrosine <=> L-Glutamate + p-hydroxyphenylpyruvate  (cytosol)
   Genes: k141_109646_2943_1786

4. L-Cysteine:2-oxoglutarate aminotransferase, EC 2.6.1.1
   2-Oxoglutarate + L-Cysteine <=> L-Glutamate + Mercaptopyruvate  (cytosol)
   Genes: k141_109646_2943_1786

5. L-Cysteate:2-oxoglutarate aminotransferase, EC 2.6.1.1
   2-Oxoglutarate + L-Cysteate <=> L-Glutamate + 3-Sulfopyruvate  (cytosol)
   Genes: k141_109646_2943_1786

6. 3-Sulfino-L-alanine:2-oxoglutarate aminotransferase, EC 2.6.1.1
   2-Oxoglutarate + 3-Sulfinoalanine <=> L-Glutamate + 3-Sulfinopyruvate  (cytosol)
   Genes: k141_109646_2943_1786

7. L-erythro-4-Hydroxyglutamate:2-oxoglutarate aminotransferase, EC 2.6.1.1
   2-Oxoglutarate + (2S,4R)-2-amino-4-hydroxypentanedioate <=> L-Glutamate + (2R)-2-hydroxy-4-oxopentanedioate  (cytosol)
   Genes: k141_109646_2943_1786